One subsystem of AGORA2 Salmonella enterica subsp enterica serovar Newport str CVM 35199, a genome-scale metabolic model of Salmonella enterica subsp enterica serovar Newport str CVM 35199, version 2.01: 3 reactions and 2 genes.

1. 3-Hydroxy-OPC4-CoA :NAD+ Oxidoreductase
   3-Hydroxy-OPC4-CoA + Nicotinamide adenine dinucleotide <=> 3-Oxo-OPC4-CoA + proton + Nicotinamide adenine dinucleotide - reduced  (cytosol)
   Genes: SEEN199_RS30685 or SEEN199_RS24240

2. 3-Hydroxy-OPC6-CoA:NAD+ Oxidoreductase
   3-Hydroxy-OPC6-CoA + Nicotinamide adenine dinucleotide <=> 3-Oxo-OPC6-CoA + proton + Nicotinamide adenine dinucleotide - reduced  (cytosol)
   Genes: SEEN199_RS24240 or SEEN199_RS30685

3. 3-Hydroxy-OPC8-CoA:NAD+ Oxidoreductase
   3-Hydroxy-OPC8-CoA + Nicotinamide adenine dinucleotide <=> 3-Oxo-OPC8-CoA + proton + Nicotinamide adenine dinucleotide - reduced  (cytosol)
   Genes: SEEN199_RS30685 or SEEN199_RS24240

Genes: SEEN199_RS30685, SEEN199_RS24240

Subsystem: Fatty acid biosynthesis